Histidine metabolism in an organism or community that the file does not name
Subsystem of SRR9206081.asm1 (Gibbons-Lab/2021_microbiome_course_data), a genome-scale metabolic model of an organism or community that the file does not name. It holds 19 reactions and 16 genes.
The model file names no subsystems; reactions are grouped by the subsystem or pathway that their identifiers have in BiGG, VMH, KEGG or MetaCyc, so a group may be only a fragment of its pathway.

reaction | equation | compartment | EC | gene rule | PMID
Allantoate amidinohydrolase  reversible | Allantoate + H2O <=> (-)-Ureidoglycolate + Urea | cytosol | 3.5.3.4 | - | -
N Formyl L glutamate amidohydrolase | N-Formyl-L-glutamate + H2O => Formate + L-Glutamate + H+ | cytosol | - | - | -
Histidinol-phosphate transaminase | L-Glutamate + 3-(Imidazol-4-yl)-2-oxopropyl phosphate => 2-Oxoglutarate + L-Histidinol phosphate | cytosol | 2.6.1.9 | k141_57_131 or k141_87_108 or (k141_57_131 and k141_64_11) | -
Histidinol-phosphatase | H2O + L-Histidinol phosphate => L-Histidinol + Phosphate | cytosol | 3.1.3.15 | k141_125_60 or k141_87_109 | -
Histidinol dehydrogenase, cytosol | H2O + L-Histidinol + 2 Nicotinamide adenine dinucleotide => 3 H+ + L-Histidine + 2 Nicotinamide adenine dinucleotide - reduced | cytosol | 1.1.1.23 | k141_87_107 | -
Histidase r | L-Histidine => Ammonium + Urocanate | cytosol | 4.3.1.3 | k141_119_15 | -
Urocanase | H2O + Urocanate => 4-Imidazolone-5-propanoate | cytosol | 4.2.1.49 | k141_119_19 | -
Imidazolonepropionase | 4-Imidazolone-5-propanoate + H2O => N-Formimidoyl-L-glutamate | cytosol | 3.5.2.7 | k141_119_17 | -
Formimidoyltransferase cyclodeaminase | N-Formimidoyl-L-glutamate + 5,6,7,8-Tetrahydrofolate => 5-Formiminotetrahydrofolate + L-Glutamate | cytosol | 2.1.2.5, 4.3.1.4 | k141_119_18 | -
Histidinol dehydrogenase | H2O + L-Histidinol + 2 Nicotinamide adenine dinucleotide => 3 H+ + L-Histidine + 2 Nicotinamide adenine dinucleotide - reduced | cytosol | 1.1.1.23 | k141_87_107 | -
Histidinol dehydrogenase step (Histidinal forming) | L-Histidinol + Nicotinamide adenine dinucleotide <=> H+ + L-histidinal + Nicotinamide adenine dinucleotide - reduced | cytosol | - | k141_87_107 | -
Histidinol dehydrogenase (histidine forming) | H2O + L-histidinal + Nicotinamide adenine dinucleotide => 2 H+ + L-Histidine + Nicotinamide adenine dinucleotide - reduced | cytosol | - | k141_87_107 | -
Phosphoribosylpyrophosphate synthetase | ATP + Alpha-D-Ribose 5-phosphate <=> AMP + H+ + 5-Phospho-alpha-D-ribose 1-diphosphate | cytosol | 2.7.6.1 | k141_42_107 | -
ATP phosphoribosyltransferase | ATP + 5-Phospho-alpha-D-ribose 1-diphosphate => Diphosphate + 1-(5-Phosphoribosyl)-ATP | cytosol | 2.4.2.17 | k141_87_106 | -
Phosphoribosyl-ATP pyrophosphatase | H2O + 1-(5-Phosphoribosyl)-ATP => H+ + Diphosphate + 1-(5-Phosphoribosyl)-AMP | cytosol | 3.6.1.31 | k141_109_75 or k141_57_134 or k141_87_107 | -
Phosphoribosyl-AMP cyclohydrolase | H2O + 1-(5-Phosphoribosyl)-AMP => 1-(5-Phosphoribosyl)-5-[(5-phosphoribosylamino)methylideneamino]imidazole-4-carboxamide | cytosol | 3.5.4.19 | k141_57_134 or k141_87_107 | -
1-(5-phosphoribosyl)-5-[(5-phosphoribosylamino)methylideneamino)imidazole-4-carboxamide isomerase | 1-(5-Phosphoribosyl)-5-[(5-phosphoribosylamino)methylideneamino]imidazole-4-carboxamide <=> 5-[(5-phospho-1-deoxyribulos-1-ylamino)methylideneamino]-1-(5-phosphoribosyl)imidazole-4-carboxamide | cytosol | 5.3.1.16 | k141_57_132 | -
Imidazole-glycerol-3-phosphate synthase | L-Glutamine + 5-[(5-phospho-1-deoxyribulos-1-ylamino)methylideneamino]-1-(5-phosphoribosyl)imidazole-4-carboxamide => 5-Amino-1-(5-Phospho-D-ribosyl)imidazole-4-carboxamide + D-erythro-1-(Imidazol-4-yl)glycerol 3-phosphate + L-Glutamate + H+ | cytosol | 2.4.2.-, 4.1.3.- | k141_57_131 or k141_57_133 or (k141_57_131 and k141_57_133) | -
Imidazoleglycerol-phosphate dehydratase | D-erythro-1-(Imidazol-4-yl)glycerol 3-phosphate => H2O + 3-(Imidazol-4-yl)-2-oxopropyl phosphate | cytosol | 4.2.1.19 | k141_87_109 | -

Genes: k141_87_106, k141_119_18, k141_87_107, k141_119_15, k141_125_60, k141_87_109, k141_57_131, k141_87_108, k141_64_11, k141_57_133, k141_119_17, k141_57_134, k141_109_75, k141_57_132, k141_42_107, k141_119_19